Glyoxylate Metabolism in an organism or community that the file does not name
Subsystem of CL_bin_20_pep (JianfengLiu1/Biohydrogen_GEMs_iMeta), a genome-scale metabolic model of an organism or community that the file does not name. It holds 3 reactions and 1 gene.
The model file names no subsystems; reactions are grouped by the subsystem or pathway that their identifiers have in BiGG, VMH, KEGG or MetaCyc, so a group may be only a fragment of its pathway.

1. Glycerate kinase (GLYCK), EC 2.7.1.31
   ATP + (R)-Glycerate → 3-Phospho-D-glycerate + ADP + H+  (cytosol)
   Rhea 23516, 23517; KEGG R01514; MetaNetX MNXR100328

2. Glycolate dehydrogenase (NAD) (GLYCLTDx), EC 1.1.1.26, 1.1.1.29, 1.1.1.79
   Glyoxylate + H+ + NADH → Glycolate + NAD+  (cytosol)
   Genes: CL_bin_20_GM001728
   Rhea 18229, 18230; KEGG R00717; MetaNetX MNXR100331

3. Glycolate dehydrogenase (NADP) (GLYCLTDy), EC 1.1.1.79
   Glyoxylate + H+ + NADPH → Glycolate + NADP+  (cytosol)
   Genes: CL_bin_20_GM001728
   Rhea 10992, 10993; KEGG R00465; MetaNetX MNXR100332